Arthrobacter_sp__Leaf145_SEED_model (roschlec/phdproject): Primary bile acid biosynthesis
Organism: Arthrobacter sp. Leaf145
5 reactions and 5 genes.
The model file names no subsystems; reactions are grouped by the subsystem or pathway that their identifiers have in BiGG, VMH, KEGG or MetaCyc, so a group may be only a fragment of its pathway.

1. choloyl-CoA hydrolase, EC 3.1.2.27
   H2O + Choloyl-CoA <-> CoA + 2 H+ + Cholate  (cytosol_0)
   Genes: fig|1736274.4.peg.1770

2. 3alpha 7alpha 12alpha 24 tetrahydroxy 5beta cholestanoyl CoA NAD oxidoreductase, EC 1.1.1.35
   NAD + 3alpha,7alpha,12alpha,24-Tetrahydroxy-5beta-cholestanoyl-CoA <-> NADH + H+ + 3alpha,7alpha,12alpha-Trihydroxy-5beta-24-oxocholestanoyl-CoA  (cytosol_0)
   Genes: fig|1736274.4.peg.2157 or fig|1736274.4.peg.4020 or fig|1736274.4.peg.3576

3. 3alpha 7alpha 24 trihydroxy 5beta cholestanoyl CoA NAD oxidoreductase, EC 1.1.1.35
   NAD + 3alpha,7alpha,24-Trihydroxy-5beta-cholestanoyl-CoA <-> NADH + H+ + 3alpha,7alpha-Dihydroxy-5beta-24-oxocholestanoyl-CoA  (cytosol_0)
   Genes: fig|1736274.4.peg.4020 or fig|1736274.4.peg.3576 or fig|1736274.4.peg.2157

4. 7alpha 12alpha Dihydroxy 5beta cholestan 3 one NADP delta4 oxidoreductase, EC 1.3.1.3, 1.3.99.6
   NADP + 7alpha,12alpha-Dihydroxy-5beta-cholestan-3-one <-> NADPH + H+ + 7alpha,12alpha-Dihydroxycholest-4-en-3-one  (cytosol_0)
   Genes: fig|1736274.4.peg.2709

5. 7alpha Hydroxy 5beta cholestan 3 one NADP delta4 oxidoreductase, EC 1.3.1.3
   NADP + 7alpha-Hydroxy-5beta-cholestan-3-one <-> NADPH + H+ + 7alpha-Hydroxycholest-4-en-3-one  (cytosol_0)
   Genes: fig|1736274.4.peg.2709